Geraniol degradation in Salmonella dublin (strain CT_02021853)
Subsystem of Path2Models BMID000000140723, a genome-scale metabolic model of Salmonella dublin (strain CT_02021853). It holds 4 reactions and 4 genes.
The model assigns no subsystems; reactions are grouped by the KEGG pathway of their KEGG reaction, so a group may be only a fragment of its pathway. Arrows are two-way because the pipeline did not curate directions.

1. 3-methylcrotonyl-CoA:acetyl-CoA C-acyltransferase (MNXR17834_i), EC 2.3.1.16
   CoA + 5-methyl-3-oxo-4-hexenoyl-CoA <-> acetyl-CoA(4-) + 3-methylbut-2-enoyl-CoA  (intracellular)
   Genes: SeD_A2743 or SeD_A4368

2. 7-methyl-3-oxo-6-octenoyl-CoA:acetyl-CoA C-acyltransferase (MNXR60653_i), EC 2.3.1.-, 2.3.1.16
   CoA + 7-methyl-3-oxooct-6-enoyl-CoA OK <-> acetyl-CoA(4-) + 5-methylhex-4-enoyl-CoA  (intracellular)
   Genes: SeD_A2743 or SeD_A4368

3. 3-hydroxy-5-methylhex-4-enoyl-CoA:NAD+ oxidoreductase (MNXR17833_i), EC 1.1.1.35
   H(+) + NADH(2-) + 5-methyl-3-oxo-4-hexenoyl-CoA <-> 3-hydroxy-5-methylhex-4-enoyl-CoA + NAD(+)  (intracellular)
   Genes: SeD_A2742 or SeD_A4369

4. 3-hydroxy-5-methylhex-4-enoyl-CoA hydro-lyase (MNXR17832_i), EC 4.2.1.-, 4.2.1.17
   H2O + (2E)-5-methylhexa-2,4-dienoyl-CoA <-> 3-hydroxy-5-methylhex-4-enoyl-CoA  (intracellular)
   Genes: SeD_A2742 or SeD_A4369